AGORA2 Escherichia coli 8 0566: Lysine metabolism
Organism: Escherichia coli 8 0566
20 reactions and 21 genes.

reaction | equation | compartment | EC | gene rule | PMID
Lysine biosynthesis AAA pathway 2/AcetylCoA to Lysine | N2-Acetyl-L-aminoadipyl-delta-phosphate + NADPH → N2-Acetyl-L-aminoadipate semialdehyde + NADP+ + phosphate | cytosol | - | BE82_RS04785 or WP_000799956.1 | -
N2-(D-1-carboxylethyl)-L-lysine:NADP+ oxidoreductase (L-lysine-forming) | H2O + Lysopine + NADP+ ⇌ H+ + L-lysine + NADPH + Pyruvate | cytosol | - | BE82_RS19540 or WP_001295331.1 | -
Lysine 2,3-aminomutase (EC 5.4.3.2) | L-lysine ⇌ (3S)-3,6-Diaminohexanoate | cytosol | 5.4.3.2 | BE82_RS01245 | -
lysine decarboxylase | H+ + L-lysine → 1,5-Diaminopentane + CO2 | cytosol | 4.1.1.18 | (WP_001300904.1 or WP_000978651.1) or BE82_RS01320 or BE82_RS20420 | -
Cadaverine aminotranferase | 1,5-Diaminopentane + 2-Oxoglutarate → L-glutamate + H2O + H+ + Piperideine | cytosol | - | - | -
5-aminopentanoate:2-oxoglutarate aminotransferase | 5-Aminopentanoate + 2-Oxoglutarate ⇌ L-glutamate + 5-Oxopentanoate | cytosol | 2.6.1.48 | - | -
succinyldiaminopimelate transaminase | 2-Oxoglutarate + N-Succinyl-LL-2,6-diaminoheptanedioate ⇌ L-glutamate + N-Succinyl-2-L-amino-6-oxoheptanedioate | cytosol | 2.6.1.17 | 1005462.3.3526_8.peg | -
glutarate-semialdehyde:NAD+ oxidoreductase | H2O + NAD+ + 5-Oxopentanoate ⇌ Glutarate + 2 H+ + NADH | cytosol | 1.2.1.20 | - | -
glutaryl-CoA synthetase | ATP + CoA + Glutarate → ADP + glutaryl-CoA(5-) + phosphate | cytosol | 6.2.1.6 | - | -
Piperideine dehydrogenase | 2 H2O + NAD+ + Piperideine → 5-Aminopentanoate + H+ + NADH | cytosol | 1.5.1 | - | -
Lysine racemase | L-lysine ⇌ D-lysine | cytosol | - | BE82_RS10380 or BE82_RS02685 | -
4-hydroxy-tetrahydrodipicolinate synthase | L-Aspartate 4-semialdehyde + Pyruvate ⇌ 4-hydroxy-tetrahydrodipicolinate + H2O + H+ | cytosol | - | 1005462.3.2561.peg | -
4-hydroxy-tetrahydrodipicolinate reductase | 4-hydroxy-tetrahydrodipicolinate + H+ + NADH ⇌ H2O + NAD+ + 2,3,4,5-Tetrahydrodipicolinate | cytosol | - | 1005462.3.70.peg | -
tetrahydrodipicolinate succinylase | H2O + Succinyl-CoA + 2,3,4,5-Tetrahydrodipicolinate → CoA + N-Succinyl-2-L-amino-6-oxoheptanedioate | cytosol | 2.3.1.117 | 1005462.3.211.peg | -
N-acetyl-L,L-diaminopimelate deacetylase | H2O + N6-Acetyl-LL-2,6-diaminoheptanedioate ⇌ LL-2,6-Diaminoheptanedioate + Acetate | cytosol | 3.5.1.47 | 1005462.3.4014_17.peg | -
diaminopimelate epimerase | LL-2,6-Diaminoheptanedioate ⇌ meso-2,6-Diaminoheptanedioate | cytosol | 5.1.1.7 | WP_001160654.1 or BE82_RS02845 | -
diaminopimelate decarboxylase | meso-2,6-Diaminoheptanedioate + H+ → CO2 + L-lysine | cytosol | 4.1.1.20 | 1005462.3.2197_21.peg | -
HMR 6975 | S-Adenosyl-L-methionine + Peptidyl-L-lysine → Protein N6-Methyl-L-Lysine + S-Adenosyl-L-homocysteine | cytosol | 2.1.1.43 | BE82_RS10930 | -
S-Adenosyl-L-Methionine:Cytochrome-C-L-Lysine N6-Methyltransferase | Protein N6-Methyl-L-Lysine + S-Adenosyl-L-methionine → Protein N6,N6-dimethyl-L-lysine + S-Adenosyl-L-homocysteine | cytosol | 2.1.1.43 | BE82_RS10930 | -
succinyl-diaminopimelate desuccinylase | H2O + N-Succinyl-LL-2,6-diaminoheptanedioate → LL-2,6-Diaminoheptanedioate + Succinate | cytosol | 3.5.1.18 | 1005462.3.2554.peg | -